AGORA2 Acinetobacter baumannii AB 2008 23 07 01 7: Inositol phosphate metabolism
Organism: Acinetobacter baumannii AB 2008 23 07 01 7
3 reactions and 1 gene.

1. Myo-Inositol 1-Phosphatase, EC 3.1.3.25
   H2O + 1D-myo-inositol 1-phosphate(2-) → myo-inositol + phosphate  (cytosol)
   Genes: Acinetobacter_baumannii_AB_2008_23_07_01_7__.RAST.CDS.3855

2. Myo-Inositol 3-Phosphatase, EC 3.1.3.25
   H2O + 1D-myo-inositol 3-phosphate(2-) → myo-inositol + phosphate  (cytosol)
   Genes: Acinetobacter_baumannii_AB_2008_23_07_01_7__.RAST.CDS.3855

3. Myo-Inositol 4-Phosphatase, EC 3.1.3.25
   H2O + 1D-myo-inositol 4-phosphate(2-) → myo-inositol + phosphate  (cytosol)
   Genes: Acinetobacter_baumannii_AB_2008_23_07_01_7__.RAST.CDS.3855